# Carbon metabolism - Hydrogenophaga sp. YM1
KEGG pathway hyy01200
Organism: Hydrogenophaga sp. YM1 (Prokaryotes > Bacteria > Betaproteobacteria > Hydrogenophaga)
Derived from the reference map by orthology, which does not show that the pathway is active here.
Class: Pathway map

Carbon metabolism is the most basic aspect of life. This map presents an overall view of central carbon metabolism, where the number of carbons is shown for each compound denoted by a circle, excluding a cofactor (CoA, CoM, THF, or THMPT) that is replaced by an asterisk. The map contains carbon utilization pathways of glycolysis (map00010), pentose phosphate pathway (map00030), and citrate cycle (map00020), and six known carbon fixation pathways (map00710 and map00720) as well as some pathways of methane metabolism (map00680). The six carbon fixation pathways are: (1) reductive pentose phosphate cycle (Calvin cycle) in plants and cyanobacteria that perform oxygenic photosynthesis, (2) reductive citrate cycle in photosynthetic green sulfur bacteria and some chemolithoautotrophs, (3) 3-hydroxypropionate bi-cycle in photosynthetic green nonsulfur bacteria, two variants of 4-hydroxybutyrate pathways in Crenarchaeota called (4) hydroxypropionate-hydroxybutyrate cycle and (5) dicarboxylate-hydroxybutyrate cycle, and (6) reductive acetyl-CoA pathway in methanogenic bacteria.

Citrate cycle (TCA cycle, Krebs cycle) (module M00009, complete in this genome):
1. Acetyl-CoA + Oxaloacetate <=> Citrate. Citrate + CoA <=> Acetyl-CoA + H2O + Oxaloacetate (R00351, EC 2.3.3.1). Catalysed by citrate synthase: JNX00_15795.
2. Citrate => Isocitrate. Citrate <=> cis-Aconitate + H2O (R01325, EC 4.2.1.3). Catalysed by aconitate hydratase 2 / 2-methylisocitrate dehydratase: acnB (JNX00_15745); aconitate hydratase A / 2-methylisocitrate dehydratase: acnA (JNX00_15715). Then: Isocitrate <=> cis-Aconitate + H2O (R01900, EC 4.2.1.3). Catalysed by aconitate hydratase 2 / 2-methylisocitrate dehydratase: acnB; aconitate hydratase A / 2-methylisocitrate dehydratase: acnA. Alternatively: Citrate <=> Isocitrate (R01324, EC 4.2.1.3). Catalysed by aconitate hydratase 2 / 2-methylisocitrate dehydratase: acnB; aconitate hydratase A / 2-methylisocitrate dehydratase: acnA.
3. Isocitrate => 2-Oxoglutarate. Isocitrate + NADP+ <=> Oxalosuccinate + NADPH + H+ (R01899, EC 1.1.1.42). Catalysed by isocitrate dehydrogenase: icd (JNX00_13145), JNX00_13155. Then: Oxalosuccinate <=> 2-Oxoglutarate + CO2 (R00268, EC 1.1.1.42). Catalysed by isocitrate dehydrogenase: icd, JNX00_13155. Alternatively: Isocitrate + NADP+ <=> 2-Oxoglutarate + CO2 + NADPH + H+ (R00267, EC 1.1.1.42). Catalysed by isocitrate dehydrogenase: icd, JNX00_13155.
4. 2-Oxoglutarate + Enzyme N6-(lipoyl)lysine => [Dihydrolipoyllysine-residue succinyltransferase] S-succinyldihydrolipoyllysine. 2-Oxoglutarate + Thiamin diphosphate <=> 3-Carboxy-1-hydroxypropyl-ThPP + CO2 (R00621, EC 1.2.4.2). Catalysed by 2-oxoglutarate dehydrogenase E1 component: JNX00_13635. Then: 3-Carboxy-1-hydroxypropyl-ThPP + Enzyme N6-(lipoyl)lysine <=> [Dihydrolipoyllysine-residue succinyltransferase] S-succinyldihydrolipoyllysine + Thiamin diphosphate (R03316, EC 1.2.4.2). Catalysed by 2-oxoglutarate dehydrogenase E1 component: JNX00_13635. Alternatively: 2-Oxoglutarate + Enzyme N6-(lipoyl)lysine <=> [Dihydrolipoyllysine-residue succinyltransferase] S-succinyldihydrolipoyllysine + CO2 (R01700, EC 1.2.4.2). Catalysed by 2-oxoglutarate dehydrogenase E1 component: JNX00_13635.
5. [Dihydrolipoyllysine-residue succinyltransferase] S-succinyldihydrolipoyllysine => Succinyl-CoA + Enzyme N6-(dihydrolipoyl)lysine. Succinyl-CoA + Enzyme N6-(dihydrolipoyl)lysine <=> CoA + [Dihydrolipoyllysine-residue succinyltransferase] S-succinyldihydrolipoyllysine (R02570, EC 2.3.1.61). Catalysed by 2-oxoglutarate dehydrogenase E2 component (dihydrolipoamide succinyltransferase): odhB (JNX00_13630).
6. Enzyme N6-(dihydrolipoyl)lysine => Enzyme N6-(lipoyl)lysine. Enzyme N6-(dihydrolipoyl)lysine + NAD+ <=> Enzyme N6-(lipoyl)lysine + NADH + H+ (R07618, EC 1.8.1.4). Catalysed by dihydrolipoyl dehydrogenase: lpdA (JNX00_13625), lpdA (JNX00_13735).
7. Succinyl-CoA <=> Succinate. ATP + Succinate + CoA <=> ADP + Orthophosphate + Succinyl-CoA (R00405, EC 6.2.1.5). Catalysed by succinyl-CoA synthetase alpha subunit: sucD (JNX00_22005); succinyl-CoA synthetase beta subunit: sucC (JNX00_22010).
8. Succinate <=> Fumarate. Quinone + Succinate <=> Hydroquinone + Fumarate (R02164, EC 1.3.5.1). Catalysed by succinate dehydrogenase flavoprotein subunit: JNX00_15780; succinate dehydrogenase iron-sulfur subunit: JNX00_15785; succinate dehydrogenase cytochrome b subunit: sdhC (JNX00_15770); succinate dehydrogenase membrane anchor subunit: sdhD (JNX00_15775).
9. Fumarate <=> (S)-Malate. (S)-Malate <=> Fumarate + H2O (R01082, EC 4.2.1.2). Catalysed by fumarate hydratase, class I: JNX00_12710; fumarate hydratase, class II: JNX00_09150.
10. (S)-Malate <=> Oxaloacetate. (S)-Malate + NAD+ <=> Oxaloacetate + NADH + H+ (R00342, EC 1.1.1.37). Catalysed by malate dehydrogenase: JNX00_15760.

Glycolysis, core module involving three-carbon compounds (module M00002, complete in this genome):
1. Glycerone phosphate <=> D-Glyceraldehyde 3-phosphate. D-Glyceraldehyde 3-phosphate <=> Glycerone phosphate (R01015, EC 5.3.1.1). Catalysed by triosephosphate isomerase (TIM): JNX00_15180.
2. D-Glyceraldehyde 3-phosphate <=> 3-Phospho-D-glyceroyl phosphate. D-Glyceraldehyde 3-phosphate + Orthophosphate + NAD+ <=> 3-Phospho-D-glyceroyl phosphate + NADH + H+ (R01061, EC 1.2.1.12). Catalysed by glyceraldehyde 3-phosphate dehydrogenase (phosphorylating): gap (JNX00_22090).
3. 3-Phospho-D-glyceroyl phosphate <=> 3-Phospho-D-glycerate. ATP + 3-Phospho-D-glycerate <=> ADP + 3-Phospho-D-glyceroyl phosphate (R01512, EC 2.7.2.3). Catalysed by phosphoglycerate kinase: JNX00_21670.
4. 3-Phospho-D-glycerate <=> 2-Phospho-D-glycerate. 2-Phospho-D-glycerate <=> 3-Phospho-D-glycerate (R01518, EC 5.4.2.11). Catalysed by 2,3-bisphosphoglycerate-dependent phosphoglycerate mutase: gpmA (JNX00_17370); 2,3-bisphosphoglycerate-dependent phosphoglycerate mutase: JNX00_03195.
5. 2-Phospho-D-glycerate <=> Phosphoenolpyruvate. 2-Phospho-D-glycerate <=> Phosphoenolpyruvate + H2O (R00658, EC 4.2.1.11). Catalysed by enolase 1/2/3: eno (JNX00_14340).
6. Phosphoenolpyruvate => Pyruvate. ATP + Pyruvate <=> ADP + Phosphoenolpyruvate (R00200, EC 2.7.1.40). Catalysed by pyruvate kinase: pyk (JNX00_19200).

Pentose phosphate pathway, non-oxidative phase, fructose-6P => ribose-5P (module M00007, complete in this genome):
1. D-Fructose 6-phosphate + D-Glyceraldehyde 3-phosphate <=> D-Erythrose 4-phosphate + D-Xylulose 5-phosphate (R01067, EC 2.2.1.1). Catalysed by transketolase: tkt (JNX00_22095).
2. D-Erythrose 4-phosphate + D-Fructose 6-phosphate <=> Sedoheptulose 7-phosphate + D-Glyceraldehyde 3-phosphate. Sedoheptulose 7-phosphate + D-Glyceraldehyde 3-phosphate <=> D-Erythrose 4-phosphate + D-Fructose 6-phosphate (R08575, EC 2.2.1.2). Catalysed by transaldolase: tal (JNX00_04650).
3. Sedoheptulose 7-phosphate + D-Glyceraldehyde 3-phosphate <=> D-Ribose 5-phosphate + D-Xylulose 5-phosphate (R01641, EC 2.2.1.1). Catalysed by transketolase: tkt.
4. D-Xylulose 5-phosphate <=> D-Ribulose 5-phosphate. D-Ribulose 5-phosphate <=> D-Xylulose 5-phosphate (R01529, EC 5.1.3.1). Catalysed by ribulose-phosphate 3-epimerase: rpe (JNX00_01860).
5. D-Ribulose 5-phosphate <=> D-Ribose 5-phosphate. D-Ribose 5-phosphate <=> D-Ribulose 5-phosphate (R01056, EC 5.3.1.6). Catalysed by ribose 5-phosphate isomerase A: rpiA (JNX00_09380).

Glyoxylate cycle (module M00012, complete in this genome):
1. Acetyl-CoA + Oxaloacetate <=> Citrate. Reaction R00351 (JNX00_15795), as in step 1 of module M00009.
2. Citrate => cis-Aconitate. Reaction R01325 (acnB, acnA), as in step 2 of module M00009.
3. cis-Aconitate => Isocitrate. Reaction R01900 (acnB, acnA), as in step 2 of module M00009.
4. Isocitrate => Glyoxylate. Isocitrate <=> Succinate + Glyoxylate (R00479, EC 4.1.3.1). Catalysed by isocitrate/methylisocitrate lyase: aceA (JNX00_14020).
5. Acetyl-CoA + Glyoxylate <=> (S)-Malate. (S)-Malate + CoA <=> Acetyl-CoA + H2O + Glyoxylate (R00472, EC 2.3.3.9). Catalysed by malate synthase: JNX00_01700.
6. (S)-Malate <=> Oxaloacetate. Reaction R00342 (JNX00_15760), as in step 10 of module M00009.

Entner-Doudoroff pathway, glucose-6P => glyceraldehyde-3P + pyruvate (module M00008, complete in this genome):
1. beta-D-Glucose 6-phosphate => D-Glucono-1,5-lactone 6-phosphate. beta-D-Glucose 6-phosphate + NADP+ <=> D-Glucono-1,5-lactone 6-phosphate + NADPH + H+ (R02736, EC 1.1.1.363, 1.1.1.49). Catalysed by glucose-6-phosphate 1-dehydrogenase: zwf (JNX00_07370).
2. D-Glucono-1,5-lactone 6-phosphate => 6-Phospho-D-gluconate. D-Glucono-1,5-lactone 6-phosphate + H2O <=> 6-Phospho-D-gluconate (R02035, EC 3.1.1.31). Catalysed by 6-phosphogluconolactonase: pgl (JNX00_07365).
3. 6-Phospho-D-gluconate => 2-Dehydro-3-deoxy-6-phospho-D-gluconate. 6-Phospho-D-gluconate <=> 2-Dehydro-3-deoxy-6-phospho-D-gluconate + H2O (R02036, EC 4.2.1.12). Catalysed by phosphogluconate dehydratase: JNX00_07360.
4. 2-Dehydro-3-deoxy-6-phospho-D-gluconate <=> D-Glyceraldehyde 3-phosphate + Pyruvate (R05605, EC 4.1.2.14). Catalysed by 2-dehydro-3-deoxyphosphogluconate aldolase / (4S)-4-hydroxy-2-oxoglutarate aldolase: eda (JNX00_07355).

Glycine cleavage system (module M00621, complete in this genome):
1. Glycine + Lipoylprotein <=> [Protein]-S8-aminomethyldihydrolipoyllysine + CO2 (R03425, EC 1.4.4.2). Catalysed by glycine cleavage system P protein (glycine dehydrogenase): gcvP (JNX00_08510).
2. [Protein]-S8-aminomethyldihydrolipoyllysine + Tetrahydrofolate <=> Dihydrolipoylprotein + 5,10-Methylenetetrahydrofolate + Ammonia (R04125, EC 2.1.2.10). Catalysed by glycine cleavage system T protein (aminomethyltransferase): gcvT (JNX00_08520).
3. Dihydrolipoylprotein => Lipoylprotein. Dihydrolipoylprotein + NAD+ <=> Lipoylprotein + NADH + H+ (R03815, EC 1.8.1.4). Catalysed by dihydrolipoyl dehydrogenase: lpdA.
4. From the substrate of step 2: Glycine + Tetrahydrofolate => Ammonia + 5,10-Methylenetetrahydrofolate. Glycine + Tetrahydrofolate + NAD+ <=> 5,10-Methylenetetrahydrofolate + Ammonia + CO2 + NADH + H+ (R01221, EC 1.4.1.27). Catalysed by glycine cleavage system P protein (glycine dehydrogenase): gcvP; dihydrolipoyl dehydrogenase: lpdA; glycine cleavage system T protein (aminomethyltransferase): gcvT; glycine cleavage system H protein: gcvH (JNX00_08515), JNX00_14265.

Serine biosynthesis, glycerate-3P => serine (module M00020, complete in this genome):
1. 3-Phospho-D-glycerate => 3-Phosphonooxypyruvate. 3-Phospho-D-glycerate + NAD+ <=> 3-Phosphonooxypyruvate + NADH + H+ (R01513, EC 1.1.1.95). Catalysed by D-3-phosphoglycerate dehydrogenase / 2-oxoglutarate reductase: JNX00_13220, JNX00_19950.
2. 3-Phosphonooxypyruvate => O-Phospho-L-serine. O-Phospho-L-serine + 2-Oxoglutarate <=> 3-Phosphonooxypyruvate + L-Glutamate (R04173, EC 2.6.1.52). Catalysed by phosphoserine aminotransferase: serC (JNX00_08255).
3. O-Phospho-L-serine => L-Serine. O-Phospho-L-serine + H2O <=> L-Serine + Orthophosphate (R00582, EC 3.1.3.3). Catalysed by phosphoserine phosphatase: serB (JNX00_13965).

Reductive pentose phosphate cycle (Calvin cycle) (module M00165, partly present):
1. CO2 + D-Ribulose 1,5-bisphosphate => 3-Phospho-D-glycerate. Reaction R00024. No gene is listed for this step.
2. 3-Phospho-D-glycerate <=> 3-Phospho-D-glyceroyl phosphate. Reaction R01512 (JNX00_21670), as in step 3 of module M00002.
3. 3-Phospho-D-glyceroyl phosphate <=> D-Glyceraldehyde 3-phosphate. Reaction R01061 (gap), as in step 2 of module M00002.
4. D-Glyceraldehyde 3-phosphate <=> Glycerone phosphate. Reaction R01015 (JNX00_15180), as in step 1 of module M00002.
5. D-Glyceraldehyde 3-phosphate + Glycerone phosphate <=> D-Fructose 1,6-bisphosphate. D-Fructose 1,6-bisphosphate <=> Glycerone phosphate + D-Glyceraldehyde 3-phosphate (R01068, EC 4.1.2.13). Catalysed by fructose-bisphosphate aldolase, class II: JNX00_19210.
6. D-Fructose 1,6-bisphosphate => D-Fructose 6-phosphate. D-Fructose 1,6-bisphosphate + H2O <=> D-Fructose 6-phosphate + Orthophosphate (R00762, EC 3.1.3.11). Catalysed by fructose-1,6-bisphosphatase I: JNX00_06105.
7. D-Fructose 6-phosphate + D-Glyceraldehyde 3-phosphate <=> D-Erythrose 4-phosphate + D-Xylulose 5-phosphate. Reaction R01067 (tkt), as in step 1 of module M00007.
8. D-Erythrose 4-phosphate + Glycerone phosphate => Sedoheptulose 1,7-bisphosphate. Sedoheptulose 1,7-bisphosphate <=> Glycerone phosphate + D-Erythrose 4-phosphate (R01829, EC 4.1.2.13). Catalysed by fructose-bisphosphate aldolase, class II: JNX00_19210.
9. From the product of step 7: D-Erythrose 4-phosphate + D-Fructose 6-phosphate <=> Sedoheptulose 7-phosphate + D-Glyceraldehyde 3-phosphate. Reaction R08575 (tal), as in step 2 of module M00007.
10. From the product of step 8: Sedoheptulose 1,7-bisphosphate => Sedoheptulose 7-phosphate. Reaction R01845. No gene is listed for this step.
11. Sedoheptulose 7-phosphate + D-Glyceraldehyde 3-phosphate <=> D-Ribose 5-phosphate + D-Xylulose 5-phosphate. Reaction R01641 (tkt), as in step 3 of module M00007.
12. D-Ribose 5-phosphate <=> D-Ribulose 5-phosphate. Reaction R01056 (rpiA), as in step 5 of module M00007.
13. From the product of step 11: D-Xylulose 5-phosphate <=> D-Ribulose 5-phosphate. Reaction R01529 (rpe), as in step 4 of module M00007.
14. D-Ribulose 5-phosphate => D-Ribulose 1,5-bisphosphate. Reaction R01523. No gene is listed for this step.

Dicarboxylate-hydroxybutyrate cycle (module M00374, partly present):
1. Acetyl-CoA <=> Pyruvate. Reaction R01196. No gene is listed for this step.
2. Pyruvate => Phosphoenolpyruvate. ATP + Pyruvate + H2O <=> AMP + Phosphoenolpyruvate + Orthophosphate (R00199, EC 2.7.9.2). Catalysed by pyruvate, water dikinase: ppsA (JNX00_10110).
3. Phosphoenolpyruvate => Oxaloacetate. Orthophosphate + Oxaloacetate <=> H2O + Phosphoenolpyruvate + CO2 (R00345, EC 4.1.1.31). Catalysed by phosphoenolpyruvate carboxylase: JNX00_05605.
4. Oxaloacetate <=> (S)-Malate. Reaction R00342 (JNX00_15760), as in step 10 of module M00009.
5. (S)-Malate <=> Fumarate. Reaction R01082 (JNX00_12710, JNX00_09150), as in step 9 of module M00009.
6. Fumarate <=> Succinate. Reaction R02164 (JNX00_15780, JNX00_15785, sdhC, sdhD), as in step 8 of module M00009.
7. Succinate <=> Succinyl-CoA. Reaction R00405 (sucD, sucC), as in step 7 of module M00009.
8. Succinyl-CoA => Succinate semialdehyde. Reaction R09280. No gene is listed for this step.
9. Succinate semialdehyde <=> 4-Hydroxybutanoic acid. Reaction R09281. No gene is listed for this step.
10. 4-Hydroxybutanoic acid => 4-Hydroxybutyryl-CoA. Reaction R09279. No gene is listed for this step.
11. 4-Hydroxybutyryl-CoA <=> Crotonoyl-CoA. 4-Hydroxybutyryl-CoA <=> Crotonoyl-CoA + H2O (R10782, EC 4.2.1.120). Catalysed by 4-hydroxybutyryl-CoA dehydratase / vinylacetyl-CoA-Delta-isomerase: JNX00_13705.
12. Crotonoyl-CoA <=> (S)-3-Hydroxybutanoyl-CoA. (S)-3-Hydroxybutanoyl-CoA <=> Crotonoyl-CoA + H2O (R03026, EC 4.2.1.150, 4.2.1.17). Catalysed by short-chain-enoyl-CoA hydratase: JNX00_08465; 3-hydroxyacyl-CoA dehydrogenase / enoyl-CoA hydratase / 3-hydroxybutyryl-CoA epimerase: JNX00_13425.
13. (S)-3-Hydroxybutanoyl-CoA <=> Acetoacetyl-CoA. (S)-3-Hydroxybutanoyl-CoA + NAD+ <=> Acetoacetyl-CoA + NADH + H+ (R01975, EC 1.1.1.35). Catalysed by 3-hydroxyacyl-CoA dehydrogenase / enoyl-CoA hydratase / 3-hydroxybutyryl-CoA epimerase: JNX00_13425; 3-hydroxyacyl-CoA dehydrogenase: JNX00_12570, JNX00_17955.
14. Acetoacetyl-CoA <=> Acetyl-CoA. 2 Acetyl-CoA <=> CoA + Acetoacetyl-CoA (R00238, EC 2.3.1.16, 2.3.1.9). Catalysed by acetyl-CoA C-acetyltransferase: JNX00_02810, JNX00_07775, JNX00_12565, JNX00_12765, JNX00_13420, JNX00_14880, JNX00_20370, JNX00_20620, JNX00_20680.

Pentose phosphate pathway (Pentose phosphate cycle) (module M00004, partly present):
1. beta-D-Glucose 6-phosphate => D-Glucono-1,5-lactone 6-phosphate. Reaction R02736 (zwf), as in step 1 of module M00008. Alternatively: beta-D-Glucose 6-phosphate + NAD+ <=> D-Glucono-1,5-lactone 6-phosphate + NADH + H+ (R10907, EC 1.1.1.363). Catalysed by glucose-6-phosphate 1-dehydrogenase: zwf.
2. D-Glucono-1,5-lactone 6-phosphate => 6-Phospho-D-gluconate. Reaction R02035 (pgl), as in step 2 of module M00008.
3. 6-Phospho-D-gluconate => D-Ribulose 5-phosphate. Reaction R01528 or R10221. No gene is listed for this step.
4. D-Ribulose 5-phosphate <=> D-Xylulose 5-phosphate. Reaction R01529 (rpe), as in step 4 of module M00007.
5. From the product of step 3: D-Ribulose 5-phosphate <=> D-Ribose 5-phosphate. Reaction R01056 (rpiA), as in step 5 of module M00007.
6. D-Ribose 5-phosphate + D-Xylulose 5-phosphate <=> Sedoheptulose 7-phosphate + D-Glyceraldehyde 3-phosphate. Reaction R01641 (tkt), as in step 3 of module M00007.
7. Sedoheptulose 7-phosphate + D-Glyceraldehyde 3-phosphate <=> D-Erythrose 4-phosphate + D-Fructose 6-phosphate. Reaction R08575 (tal), as in step 2 of module M00007.
8. D-Erythrose 4-phosphate + D-Xylulose 5-phosphate <=> D-Fructose 6-phosphate + D-Glyceraldehyde 3-phosphate. Reaction R01067 (tkt), as in step 1 of module M00007.
9. D-Fructose 6-phosphate <=> alpha-D-Glucose 6-phosphate. alpha-D-Glucose 6-phosphate <=> D-Fructose 6-phosphate (R13199, EC 5.3.1.9). Catalysed by glucose-6-phosphate isomerase: pgi (JNX00_07350).
10. alpha-D-Glucose 6-phosphate <=> beta-D-Glucose 6-phosphate (R02739, EC 5.3.1.9). Catalysed by glucose-6-phosphate isomerase: pgi.

Formaldehyde assimilation, serine pathway (module M00346, partly present):
1. Glycine => L-Serine. 5,10-Methylenetetrahydrofolate + Glycine + H2O <=> Tetrahydrofolate + L-Serine (R00945, EC 2.1.2.1). Catalysed by glycine hydroxymethyltransferase: JNX00_08875.
2. L-Serine => Hydroxypyruvate. Reaction R00588. No gene is listed for this step.
3. Hydroxypyruvate => D-Glycerate. Reaction R01388. No gene is listed for this step.
4. D-Glycerate => 2-Phospho-D-glycerate. D-Glycerate + ATP <=> 2-Phospho-D-glycerate + ADP (R08572, EC 2.7.1.165). Catalysed by glycerate 2-kinase: JNX00_05705.
5. 2-Phospho-D-glycerate <=> Phosphoenolpyruvate. Reaction R00658 (eno), as in step 5 of module M00002.
6. Phosphoenolpyruvate => Oxaloacetate. Reaction R00345 (JNX00_05605), as in step 3 of module M00374.
7. Oxaloacetate <=> (S)-Malate. Reaction R00342 (JNX00_15760), as in step 10 of module M00009.
8. (S)-Malate => L-Malyl-CoA. Reaction R01256. No gene is listed for this step.
9. L-Malyl-CoA <=> Glyoxylate. Reaction R00473. No gene is listed for this step.
10. Glyoxylate => Glycine. Reaction R00588. No gene is listed for this step.

Propanoyl-CoA metabolism, propanoyl-CoA => succinyl-CoA (module M00741, partly present):
1. Propanoyl-CoA => (S)-Methylmalonyl-CoA. ATP + Propanoyl-CoA + HCO3- <=> ADP + Orthophosphate + (S)-Methylmalonyl-CoA (R01859, EC 6.4.1.3). Catalysed by propionyl-CoA carboxylase alpha subunit: JNX00_11550; propionyl-CoA carboxylase beta subunit: JNX00_11545.
2. (S)-Methylmalonyl-CoA => (R)-Methylmalonyl-CoA. Reaction R02765. No gene is listed for this step.
3. (R)-Methylmalonyl-CoA <=> Succinyl-CoA (R00833, EC 5.4.99.2). Catalysed by methylmalonyl-CoA mutase: scpA (JNX00_11535).

Further reactions:
  Acetyl-CoA => Malonyl-CoA. ATP + Acetyl-CoA + HCO3- <=> ADP + Orthophosphate + Malonyl-CoA (R00742, EC 6.4.1.2). Catalysed by acetyl-CoA carboxylase, biotin carboxylase subunit: accC (JNX00_05350); acetyl-CoA carboxylase carboxyl transferase subunit alpha: JNX00_08930; acetyl-CoA carboxylase carboxyl transferase subunit beta: JNX00_15850; acetyl-CoA carboxylase biotin carboxyl carrier protein: JNX00_05345.
  3-Hydroxypropionyl-CoA => Propenoyl-CoA. 3-Hydroxypropionyl-CoA <=> Propenoyl-CoA + H2O (R03045, EC 4.2.1.17). Catalysed by 3-hydroxyacyl-CoA dehydrogenase / enoyl-CoA hydratase / 3-hydroxybutyryl-CoA epimerase: JNX00_13425.
  3-Methylfumaryl-CoA => (3S)-Citramalyl-CoA. 3-Methylfumaryl-CoA + H2O <=> (3S)-Citramalyl-CoA (R09282, EC 4.2.1.153). Catalysed by 3-methylfumaryl-CoA hydratase: JNX00_12245.
  Acetoacetyl-CoA <=> (R)-3-Hydroxybutanoyl-CoA. (R)-3-Hydroxybutanoyl-CoA + NADP+ <=> Acetoacetyl-CoA + NADPH + H+ (R01977, EC 1.1.1.36). Catalysed by acetoacetyl-CoA reductase: phbB (JNX00_14875).
  alpha-D-Glucose => alpha-D-Glucose 6-phosphate. ATP + alpha-D-Glucose <=> ADP + alpha-D-Glucose 6-phosphate (R01786, EC 2.7.1.2). Catalysed by glucokinase: glk (JNX00_03240).
  Hydrogen peroxide => Oxygen. 2 Hydrogen peroxide <=> Oxygen + 2 H2O (R00009, EC 1.11.1.6). Catalysed by catalase: JNX00_13285.
  Acetate => Acetyl-CoA. ATP + Acetate + CoA <=> AMP + Diphosphate + Acetyl-CoA (R00235, EC 6.2.1.1). Catalysed by acetyl-CoA synthetase: JNX00_06130, acs (JNX00_11700).
  10-Formyltetrahydrofolate => 5,10-Methenyltetrahydrofolate. 5,10-Methenyltetrahydrofolate + H2O <=> 10-Formyltetrahydrofolate + H+ (R01655, EC 3.5.4.9). Catalysed by methylenetetrahydrofolate dehydrogenase (NADP+) / methenyltetrahydrofolate cyclohydrolase: folD (JNX00_13760).
  5,10-Methenyltetrahydrofolate => 5,10-Methylenetetrahydrofolate. 5,10-Methylenetetrahydrofolate + NADP+ <=> 5,10-Methenyltetrahydrofolate + NADPH (R01220, EC 1.5.1.5). Catalysed by methylenetetrahydrofolate dehydrogenase (NADP+) / methenyltetrahydrofolate cyclohydrolase: folD.
  5,10-Methylenetetrahydrofolate => 5-Methyltetrahydrofolate. 5-Methyltetrahydrofolate + NAD+ <=> 5,10-Methylenetetrahydrofolate + NADH + H+ (R07168, EC 1.5.1.54). Catalysed by methylenetetrahydrofolate reductase (NADH): metF (JNX00_03045).
  Propanoyl-CoA => Propenoyl-CoA. Electron-transferring flavoprotein + Propanoyl-CoA <=> Reduced electron-transferring flavoprotein + Propenoyl-CoA (R04432, EC 1.3.8.1). Catalysed by butyryl-CoA dehydrogenase: JNX00_02825.
  3-Oxopropanoate => Acetyl-CoA. 3-Oxopropanoate + CoA + NAD+ <=> Acetyl-CoA + CO2 + NADH + H+ (R00705, EC 1.2.1.18, 1.2.1.27). Catalysed by malonate-semialdehyde dehydrogenase (acetylating) / methylmalonate-semialdehyde dehydrogenase: JNX00_01175.
  3-Oxopropanoate => Acetyl-CoA. 3-Oxopropanoate + CoA + NADP+ <=> Acetyl-CoA + CO2 + NADPH + H+ (R00706, EC 1.2.1.18). Catalysed by malonate-semialdehyde dehydrogenase (acetylating) / methylmalonate-semialdehyde dehydrogenase: JNX00_01175.
  2-Dehydro-3-deoxy-D-gluconate => 2-Dehydro-3-deoxy-6-phospho-D-gluconate. ATP + 2-Dehydro-3-deoxy-D-gluconate <=> ADP + 2-Dehydro-3-deoxy-6-phospho-D-gluconate (R01541, EC 2.7.1.45). Catalysed by 2-dehydro-3-deoxygluconokinase: JNX00_19940.
  (S)-Malate <=> Pyruvate + CO2. (S)-Malate + NADP+ <=> Pyruvate + CO2 + NADPH + H+ (R00216, EC 1.1.1.40). Catalysed by malate dehydrogenase (oxaloacetate-decarboxylating)(NADP+): JNX00_16070, JNX00_22130.
  L-Serine => O-Acetyl-L-serine. L-Serine + Acetyl-CoA <=> O-Acetyl-L-serine + CoA (R00586, EC 2.3.1.30). Catalysed by serine O-acetyltransferase: cysE (JNX00_15295).
  D-Ribose 5-phosphate <=> 5-Phospho-alpha-D-ribose 1-diphosphate. ATP + D-Ribose 5-phosphate <=> AMP + 5-Phospho-alpha-D-ribose 1-diphosphate (R01049, EC 2.7.6.1). Catalysed by ribose-phosphate pyrophosphokinase: JNX00_16370.
  2-Oxoglutarate <=> L-Glutamate. L-Glutamate + NADP+ + H2O <=> 2-Oxoglutarate + Ammonia + NADPH + H+ (R00248, EC 1.4.1.3). Catalysed by glutamate dehydrogenase (NAD(P)+): JNX00_15080.
  (Z)-But-2-ene-1,2,3-tricarboxylate <=> (2S,3R)-3-Hydroxybutane-1,2,3-tricarboxylate. (2S,3R)-3-Hydroxybutane-1,2,3-tricarboxylate <=> (Z)-But-2-ene-1,2,3-tricarboxylate + H2O (R04425, EC 4.2.1.99). Catalysed by aconitate hydratase 2 / 2-methylisocitrate dehydratase: acnB; aconitate hydratase A / 2-methylisocitrate dehydratase: acnA.
  Pyruvate => Acetyl-CoA. Pyruvate + CoA + NAD+ <=> Acetyl-CoA + CO2 + NADH + H+ (R00209, EC 1.2.1.104). Catalysed by pyruvate dehydrogenase E1 component: mdeB (JNX00_03000), aceE (JNX00_13745); dihydrolipoyl dehydrogenase: lpdA; pyruvate dehydrogenase E2 component (dihydrolipoyllysine-residue acetyltransferase): aceF (JNX00_13740).
  Succinate semialdehyde <=> 4-Hydroxybutanoic acid. 4-Hydroxybutanoic acid + NAD+ <=> Succinate semialdehyde + NADH + H+ (R01644, EC 1.1.1.61). Catalysed by 4-hydroxybutyrate dehydrogenase: JNX00_12455.
  Butanoyl-CoA => Crotonoyl-CoA. Butanoyl-CoA + FAD <=> FADH2 + Crotonoyl-CoA (R01175, EC 1.3.8.1). Catalysed by butyryl-CoA dehydrogenase: JNX00_02825.
  (S)-3-Hydroxybutanoyl-CoA <=> Acetoacetyl-CoA. (S)-3-Hydroxybutanoyl-CoA + NADP+ <=> Acetoacetyl-CoA + NADPH + H+ (R01976, EC 1.1.1.157). Catalysed by 3-hydroxybutyryl-CoA dehydrogenase: JNX00_13230, JNX00_18135.
  2-Oxoglutarate => Succinyl-CoA. 2-Oxoglutarate + CoA + NAD+ <=> Succinyl-CoA + CO2 + NADH + H+ (R08549, EC 1.2.1.105). Catalysed by 2-oxoglutarate dehydrogenase E1 component: JNX00_13635; dihydrolipoyl dehydrogenase: lpdA; 2-oxoglutarate dehydrogenase E2 component (dihydrolipoamide succinyltransferase): odhB.
  alpha-D-Glucose 6-phosphate <=> beta-D-Fructose 6-phosphate (R02740, EC 5.3.1.9). Catalysed by glucose-6-phosphate isomerase: pgi.
  L-Serine => Ammonia + Pyruvate. L-Serine <=> Pyruvate + Ammonia (R00220, EC 4.3.1.19). Catalysed by threonine dehydratase: JNX00_00925, JNX00_02615, ilvA (JNX00_04580).
  Formate => CO2. Formate + NAD+ <=> H+ + CO2 + NADH (R00519, EC 1.17.1.9). Catalysed by formate dehydrogenase major subunit: fdhF (JNX00_02970), fdnG (JNX00_14305), JNX00_17140; formate dehydrogenase iron-sulfur subunit: fdxH (JNX00_14300), JNX00_17135; formate dehydrogenase subunit gamma: JNX00_14295, JNX00_17125; formate dehydrogenase beta subunit: JNX00_02965.
  D-Gluconic acid => 6-Phospho-D-gluconate. ATP + D-Gluconic acid <=> ADP + 6-Phospho-D-gluconate (R01737, EC 2.7.1.12). Catalysed by gluconokinase: JNX00_07220.
  Formaldehyde => Formate. S-Formylglutathione + H2O <=> Formate + Glutathione (R00527, EC 3.1.2.12). Catalysed by S-formylglutathione hydrolase: fghA (JNX00_16010).
  Formaldehyde => Formate. S-(Hydroxymethyl)glutathione + NAD+ <=> S-Formylglutathione + NADH + H+ (R06983, EC 1.1.1.284). Catalysed by S-(hydroxymethyl)glutathione dehydrogenase / alcohol dehydrogenase: JNX00_16015.
  Links beta-D-Glucose and D-Glucono-1,5-lactone. beta-D-Glucose + NAD+ <=> D-Glucono-1,5-lactone + NADH + H+ (R01520, EC 1.1.1.47). Catalysed by glucose 1-dehydrogenase: JNX00_15450.
  Links beta-D-Glucose and D-Glucono-1,5-lactone. beta-D-Glucose + NADP+ <=> D-Glucono-1,5-lactone + NADPH + H+ (R01521, EC 1.1.1.47). Catalysed by glucose 1-dehydrogenase: JNX00_15450.

Modules complete in this genome:
  Serine biosynthesis, glycerate-3P => serine (M00020)
  Citrate cycle, first carbon oxidation, oxaloacetate => 2-oxoglutarate (M00010)
  Citrate cycle, second carbon oxidation, 2-oxoglutarate => oxaloacetate (M00011)
  Glyoxylate cycle (M00012)
  Glycolysis, core module involving three-carbon compounds (M00002)
  PRPP biosynthesis, ribose-5P => PRPP (M00005)
  Pentose phosphate pathway, non-oxidative phase, fructose-6P => ribose-5P (M00007)
  Entner-Doudoroff pathway, glucose-6P => glyceraldehyde-3P + pyruvate (M00008)
  Citrate cycle (TCA cycle, Krebs cycle) (M00009)
  Glycine cleavage system (M00621)
  CAM (Crassulacean acid metabolism), dark (M00168)
  Pyruvate oxidation, pyruvate => acetyl-CoA (M00307)
